Transport in an organism or community that the file does not name
Subsystem of Mycoplasmoidaceae_MAG_06__testmultiplegenomes_RAST_fbamodel_SEED_model (TheMEMOLab/SalmonMicrobialGenomeAtlas_SMGA), a genome-scale metabolic model of an organism or community that the file does not name. It holds 105 reactions and 19 genes.
The model file names no subsystems; reactions are grouped by the subsystem or pathway that their identifiers have in BiGG, VMH, KEGG or MetaCyc, so a group may be only a fragment of its pathway.

reaction | equation | compartment | EC | gene rule | PMID
phosphate transporting ATPase | H2O [cytosol_0] + ATP [cytosol_0] + Phosphate [extracellular_0] -> ADP [cytosol_0] + 2 Phosphate [cytosol_0] + H+ [cytosol_0] | several | 3.6.3.27, 3.A.1.7.-, 7.3.2.1 | (Mycoplasmoidaceae_MAG_06__testmultiplegenomes.RAST.CDS.797 and Mycoplasmoidaceae_MAG_06__testmultiplegenomes.RAST.CDS.797) or Mycoplasmoidaceae_MAG_06__testmultiplegenomes.RAST.CDS.798 or (Mycoplasmoidaceae_MAG_06__testmultiplegenomes.RAST.CDS.801 or Mycoplasmoidaceae_MAG_06__testmultiplegenomes.RAST.CDS.800) or Mycoplasmoidaceae_MAG_06__testmultiplegenomes.RAST.CDS.1251 or Mycoplasmoidaceae_MAG_06__testmultiplegenomes.RAST.CDS.798 | -
D glucose transport via PEP Pyr PTS | D-Glucose [extracellular_0] + Phosphoenolpyruvate [cytosol_0] -> Pyruvate [cytosol_0] + D-glucose-6-phosphate [cytosol_0] | several | - | Mycoplasmoidaceae_MAG_06__testmultiplegenomes.RAST.CDS.852 or Mycoplasmoidaceae_MAG_06__testmultiplegenomes.RAST.CDS.849 or Mycoplasmoidaceae_MAG_06__testmultiplegenomes.RAST.CDS.851 or Mycoplasmoidaceae_MAG_06__testmultiplegenomes.RAST.CDS.850 | -
salicin transport via PEP:Pyr PTS | Phosphoenolpyruvate [cytosol_0] + Salicin [extracellular_0] <-> Pyruvate [cytosol_0] + Salicin-6P [cytosol_0] | several | - | Mycoplasmoidaceae_MAG_06__testmultiplegenomes.RAST.CDS.852 or Mycoplasmoidaceae_MAG_06__testmultiplegenomes.RAST.CDS.851 or Mycoplasmoidaceae_MAG_06__testmultiplegenomes.RAST.CDS.850 or Mycoplasmoidaceae_MAG_06__testmultiplegenomes.RAST.CDS.849 | -
D-glucosamine transport via PEP:Pyr PTS | Phosphoenolpyruvate [cytosol_0] + GLUM [extracellular_0] <-> Pyruvate [cytosol_0] + D-Glucosamine phosphate [cytosol_0] | several | - | Mycoplasmoidaceae_MAG_06__testmultiplegenomes.RAST.CDS.852 or Mycoplasmoidaceae_MAG_06__testmultiplegenomes.RAST.CDS.849 or Mycoplasmoidaceae_MAG_06__testmultiplegenomes.RAST.CDS.850 or Mycoplasmoidaceae_MAG_06__testmultiplegenomes.RAST.CDS.851 | -
D-fructose transport via PEP:Pyr PTS | Phosphoenolpyruvate [cytosol_0] + D-Fructose [extracellular_0] <-> Pyruvate [cytosol_0] + D-fructose-1-phosphate [cytosol_0] | several | - | Mycoplasmoidaceae_MAG_06__testmultiplegenomes.RAST.CDS.1028 or (Mycoplasmoidaceae_MAG_06__testmultiplegenomes.RAST.CDS.851 or Mycoplasmoidaceae_MAG_06__testmultiplegenomes.RAST.CDS.850 or Mycoplasmoidaceae_MAG_06__testmultiplegenomes.RAST.CDS.849 or Mycoplasmoidaceae_MAG_06__testmultiplegenomes.RAST.CDS.852) or Mycoplasmoidaceae_MAG_06__testmultiplegenomes.RAST.CDS.1028 or Mycoplasmoidaceae_MAG_06__testmultiplegenomes.RAST.CDS.1028 | -
mannitol transport via PEP:Pyr PTS | Phosphoenolpyruvate [cytosol_0] + D-Mannitol [extracellular_0] <-> Pyruvate [cytosol_0] + D-mannitol-1-phosphate [cytosol_0] | several | - | Mycoplasmoidaceae_MAG_06__testmultiplegenomes.RAST.CDS.849 or Mycoplasmoidaceae_MAG_06__testmultiplegenomes.RAST.CDS.850 or Mycoplasmoidaceae_MAG_06__testmultiplegenomes.RAST.CDS.851 or Mycoplasmoidaceae_MAG_06__testmultiplegenomes.RAST.CDS.852 | -
maltose transport via PEP:Pyr PTS | Phosphoenolpyruvate [cytosol_0] + Maltose [extracellular_0] <-> Pyruvate [cytosol_0] + maltose-6-phosphate [cytosol_0] | several | - | Mycoplasmoidaceae_MAG_06__testmultiplegenomes.RAST.CDS.852 or Mycoplasmoidaceae_MAG_06__testmultiplegenomes.RAST.CDS.849 or Mycoplasmoidaceae_MAG_06__testmultiplegenomes.RAST.CDS.851 or Mycoplasmoidaceae_MAG_06__testmultiplegenomes.RAST.CDS.850 | -
sucrose transport via PEP:Pyr PTS | Phosphoenolpyruvate [cytosol_0] + Sucrose [extracellular_0] <-> Pyruvate [cytosol_0] + 6-Phosphosucrose [cytosol_0] | several | - | Mycoplasmoidaceae_MAG_06__testmultiplegenomes.RAST.CDS.849 or Mycoplasmoidaceae_MAG_06__testmultiplegenomes.RAST.CDS.851 or Mycoplasmoidaceae_MAG_06__testmultiplegenomes.RAST.CDS.850 or Mycoplasmoidaceae_MAG_06__testmultiplegenomes.RAST.CDS.852 | -
Galactitol transport via PEP:Pyr PTS | Phosphoenolpyruvate [cytosol_0] + Dulcose [extracellular_0] <-> Pyruvate [cytosol_0] + Galactitol 1-phosphate [cytosol_0] | several | - | Mycoplasmoidaceae_MAG_06__testmultiplegenomes.RAST.CDS.851 or Mycoplasmoidaceae_MAG_06__testmultiplegenomes.RAST.CDS.850 or Mycoplasmoidaceae_MAG_06__testmultiplegenomes.RAST.CDS.849 or Mycoplasmoidaceae_MAG_06__testmultiplegenomes.RAST.CDS.852 | -
N-Acetyl-D-glucosamine transport via PEP:Pyr PTS | Phosphoenolpyruvate [cytosol_0] + N-Acetyl-D-glucosamine [extracellular_0] <-> Pyruvate [cytosol_0] + N-Acetyl-D-glucosamine 6-phosphate [cytosol_0] | several | - | Mycoplasmoidaceae_MAG_06__testmultiplegenomes.RAST.CDS.852 or Mycoplasmoidaceae_MAG_06__testmultiplegenomes.RAST.CDS.849 or Mycoplasmoidaceae_MAG_06__testmultiplegenomes.RAST.CDS.851 or Mycoplasmoidaceae_MAG_06__testmultiplegenomes.RAST.CDS.850 | -
arbutin transport via PEP:Pyr PTS | Phosphoenolpyruvate [cytosol_0] + Ursin [extracellular_0] <-> Pyruvate [cytosol_0] + Arbutin-6P [cytosol_0] | several | - | Mycoplasmoidaceae_MAG_06__testmultiplegenomes.RAST.CDS.852 or Mycoplasmoidaceae_MAG_06__testmultiplegenomes.RAST.CDS.851 or Mycoplasmoidaceae_MAG_06__testmultiplegenomes.RAST.CDS.850 or Mycoplasmoidaceae_MAG_06__testmultiplegenomes.RAST.CDS.849 | -
D-sorbitol transport via PEP:Pyr PTS (periplasm) | Phosphoenolpyruvate [cytosol_0] + Sorbitol [extracellular_0] <-> Pyruvate [cytosol_0] + Sorbitol 6-phosphate [cytosol_0] | several | - | Mycoplasmoidaceae_MAG_06__testmultiplegenomes.RAST.CDS.852 or Mycoplasmoidaceae_MAG_06__testmultiplegenomes.RAST.CDS.851 or Mycoplasmoidaceae_MAG_06__testmultiplegenomes.RAST.CDS.850 or Mycoplasmoidaceae_MAG_06__testmultiplegenomes.RAST.CDS.849 | -
D-mannose transport via PEP:Pyr PTS | Phosphoenolpyruvate [cytosol_0] + D-Mannose [extracellular_0] <-> Pyruvate [cytosol_0] + D-mannose-6-phosphate [cytosol_0] | several | - | Mycoplasmoidaceae_MAG_06__testmultiplegenomes.RAST.CDS.852 or Mycoplasmoidaceae_MAG_06__testmultiplegenomes.RAST.CDS.849 or Mycoplasmoidaceae_MAG_06__testmultiplegenomes.RAST.CDS.851 or Mycoplasmoidaceae_MAG_06__testmultiplegenomes.RAST.CDS.850 | -
trehalose transport via PEP:Pyr PTS | Phosphoenolpyruvate [cytosol_0] + TRHL [extracellular_0] <-> Pyruvate [cytosol_0] + Trehalose 6-phosphate [cytosol_0] | several | - | Mycoplasmoidaceae_MAG_06__testmultiplegenomes.RAST.CDS.852 or Mycoplasmoidaceae_MAG_06__testmultiplegenomes.RAST.CDS.850 or Mycoplasmoidaceae_MAG_06__testmultiplegenomes.RAST.CDS.851 or Mycoplasmoidaceae_MAG_06__testmultiplegenomes.RAST.CDS.849 | -
cellobiose transport via PEP:Pyr PTS | Phosphoenolpyruvate [cytosol_0] + CELB [extracellular_0] <-> Pyruvate [cytosol_0] + cellobiose 6-phoshate [cytosol_0] | several | - | Mycoplasmoidaceae_MAG_06__testmultiplegenomes.RAST.CDS.1146 or Mycoplasmoidaceae_MAG_06__testmultiplegenomes.RAST.CDS.184 | -
O2 transport via diffusion | O2 [extracellular_0] -> O2 [cytosol_0] | several | - | unknown gene | -
CO2 transporter via diffusion | CO2 [extracellular_0] <-> CO2 [cytosol_0] | several | - | unknown gene | -
Methane Transport | Methane [extracellular_0] <-> Methane [cytosol_0] | several | - | unknown gene | -
hydrogen transport via diffusion (extracellular to periplasm) | H2 [cytosol_0] <-> H2 [extracellular_0] | several | - | unknown gene | -
H2Ot5 | H2O [extracellular_0] <-> H2O [cytosol_0] | several | - | unknown gene | -
L-lactate reversible transport via proton symport | H+ [cytosol_0] + L-Lactate [cytosol_0] -> L-Lactate [extracellular_0] + H+ [extracellular_0] | several | - | unknown gene | -
Lead (Pb+2) ABC transporter | H2O [cytosol_0] + ATP [cytosol_0] + Pb [cytosol_0] -> ADP [cytosol_0] + Phosphate [cytosol_0] + H+ [cytosol_0] + Pb [extracellular_0] | several | - | Mycoplasmoidaceae_MAG_06__testmultiplegenomes.RAST.CDS.713 | -
oligopeptide transporting ATPase | H2O [cytosol_0] + ATP [cytosol_0] + L-alanylglycine [extracellular_0] -> ADP [cytosol_0] + Phosphate [cytosol_0] + H+ [cytosol_0] + L-alanylglycine [cytosol_0] | several | 3.6.3.23, 3.A.1.5.- | Mycoplasmoidaceae_MAG_06__testmultiplegenomes.RAST.CDS.685 | -
Dipeptide transport via ABC system (ala-thr) | H2O [cytosol_0] + ATP [cytosol_0] + ala-L-Thr-L [extracellular_0] -> ADP [cytosol_0] + Phosphate [cytosol_0] + H+ [cytosol_0] + ala-L-Thr-L [cytosol_0] | several | 3.A.1.5.- | Mycoplasmoidaceae_MAG_06__testmultiplegenomes.RAST.CDS.685 | -
Dipeptide transport via ABC system (ala-glu) | H2O [cytosol_0] + ATP [cytosol_0] + ala-L-glu-L [extracellular_0] -> ADP [cytosol_0] + Phosphate [cytosol_0] + H+ [cytosol_0] + ala-L-glu-L [cytosol_0] | several | 3.A.1.5.- | Mycoplasmoidaceae_MAG_06__testmultiplegenomes.RAST.CDS.685 | -
Cadmium translocating P type ATPase | H2O [cytosol_0] + ATP [cytosol_0] + Cd2+ [cytosol_0] -> ADP [cytosol_0] + Phosphate [cytosol_0] + H+ [cytosol_0] + Cd2+ [extracellular_0] | several | 3.6.3.3, 3.6.3.46, 3.A.3.-.- | Mycoplasmoidaceae_MAG_06__testmultiplegenomes.RAST.CDS.713 | -
oligopeptide transporting ATPase | H2O [cytosol_0] + ATP [cytosol_0] + Cys-Gly [extracellular_0] -> ADP [cytosol_0] + Phosphate [cytosol_0] + H+ [cytosol_0] + Cys-Gly [cytosol_0] | several | 3.6.3.23, 3.A.1.5.- | Mycoplasmoidaceae_MAG_06__testmultiplegenomes.RAST.CDS.685 | -
oligopeptide transporting ATPase | H2O [cytosol_0] + ATP [cytosol_0] + Gly-Met [extracellular_0] -> ADP [cytosol_0] + Phosphate [cytosol_0] + H+ [cytosol_0] + Gly-Met [cytosol_0] | several | 3.6.3.23, 3.A.1.5.- | Mycoplasmoidaceae_MAG_06__testmultiplegenomes.RAST.CDS.685 | -
cytochrome oxidase bo3 (ubiquinol-8: 2.5 protons) | 0.5 O2 [cytosol_0] + 2.5 H+ [cytosol_0] + Ubiquinol-8 [cytosol_0] -> H2O [cytosol_0] + 2.5 H+ [extracellular_0] + Ubiquinone-8 [cytosol_0] | several | - | Mycoplasmoidaceae_MAG_06__testmultiplegenomes.RAST.CDS.438 | -
oligopeptide transporting ATPase | H2O [cytosol_0] + ATP [cytosol_0] + ala-L-asp-L [extracellular_0] -> ADP [cytosol_0] + Phosphate [cytosol_0] + H+ [cytosol_0] + ala-L-asp-L [cytosol_0] | several | 3.6.3.23, 3.A.1.5.- | Mycoplasmoidaceae_MAG_06__testmultiplegenomes.RAST.CDS.685 | -
Gly-Phe ABC transporters | H2O [cytosol_0] + ATP [cytosol_0] + Gly-Phe [extracellular_0] -> ADP [cytosol_0] + Phosphate [cytosol_0] + H+ [cytosol_0] + Gly-Phe [cytosol_0] | several | 3.A.1.5.- | Mycoplasmoidaceae_MAG_06__testmultiplegenomes.RAST.CDS.685 | -
Gly-Cys ABC transporters | H2O [cytosol_0] + ATP [cytosol_0] + Gly-Cys [extracellular_0] -> ADP [cytosol_0] + Phosphate [cytosol_0] + H+ [cytosol_0] + Gly-Cys [cytosol_0] | several | 3.A.1.5.- | Mycoplasmoidaceae_MAG_06__testmultiplegenomes.RAST.CDS.1110 or Mycoplasmoidaceae_MAG_06__testmultiplegenomes.RAST.CDS.685 or (Mycoplasmoidaceae_MAG_06__testmultiplegenomes.RAST.CDS.1111 or Mycoplasmoidaceae_MAG_06__testmultiplegenomes.RAST.CDS.1112) | -
putrescine transport via ABC system | H2O [cytosol_0] + ATP [cytosol_0] + Putrescine [extracellular_0] -> ADP [cytosol_0] + Phosphate [cytosol_0] + H+ [cytosol_0] + Putrescine [cytosol_0] | several | 3.6.3.31 | Mycoplasmoidaceae_MAG_06__testmultiplegenomes.RAST.CDS.755 | -
Transport of putrescine extracellular | Putrescine [extracellular_0] + H+ [extracellular_0] <-> H+ [cytosol_0] + Putrescine [cytosol_0] | several | - | unknown gene | -
oligopeptide transporting ATPase | H2O [cytosol_0] + ATP [cytosol_0] + Gly-Gln [extracellular_0] -> ADP [cytosol_0] + Phosphate [cytosol_0] + H+ [cytosol_0] + Gly-Gln [cytosol_0] | several | 3.6.3.23, 3.A.1.5.- | Mycoplasmoidaceae_MAG_06__testmultiplegenomes.RAST.CDS.685 | -
Mg2 plus importing ATPase | H2O [cytosol_0] + ATP [cytosol_0] + Mg [extracellular_0] -> ADP [cytosol_0] + Phosphate [cytosol_0] + H+ [cytosol_0] + Mg [cytosol_0] | several | 3.6.3.2, 7.2.2.m | unknown gene | -
Gly-Try ABC transporters | H2O [cytosol_0] + ATP [cytosol_0] + Gly-Tyr [extracellular_0] -> ADP [cytosol_0] + Phosphate [cytosol_0] + H+ [cytosol_0] + Gly-Tyr [cytosol_0] | several | 3.A.1.5.- | Mycoplasmoidaceae_MAG_06__testmultiplegenomes.RAST.CDS.685 | -
ATP phosphohydrolase ferric ion transporting | H2O [cytosol_0] + ATP [cytosol_0] + fe3 [extracellular_0] -> ADP [cytosol_0] + Phosphate [cytosol_0] + H+ [cytosol_0] + fe3 [cytosol_0] | several | 3.6.3.30, 7.2.2.e | unknown gene | -
Mercury (Hg+2) ABC transporter (periplasm) | H2O [cytosol_0] + ATP [cytosol_0] + Hg2+ [cytosol_0] -> ADP [cytosol_0] + Phosphate [cytosol_0] + H+ [cytosol_0] + Hg2+ [extracellular_0] | several | - | Mycoplasmoidaceae_MAG_06__testmultiplegenomes.RAST.CDS.713 | -
oligopeptide transporting ATPase | H2O [cytosol_0] + ATP [cytosol_0] + Ala-Leu [extracellular_0] -> ADP [cytosol_0] + Phosphate [cytosol_0] + H+ [cytosol_0] + Ala-Leu [cytosol_0] | several | 3.6.3.23, 3.A.1.5.- | Mycoplasmoidaceae_MAG_06__testmultiplegenomes.RAST.CDS.685 | -
oligopeptide transporting ATPase | H2O [cytosol_0] + ATP [cytosol_0] + gly-asp-L [extracellular_0] -> ADP [cytosol_0] + Phosphate [cytosol_0] + H+ [cytosol_0] + gly-asp-L [cytosol_0] | several | 3.6.3.23 | Mycoplasmoidaceae_MAG_06__testmultiplegenomes.RAST.CDS.685 | -
Dipeptide transport via ABC system (gly-pro-L) | H2O [cytosol_0] + ATP [cytosol_0] + gly-pro-L [extracellular_0] -> ADP [cytosol_0] + Phosphate [cytosol_0] + H+ [cytosol_0] + gly-pro-L [cytosol_0] | several | 3.A.1.5.- | Mycoplasmoidaceae_MAG_06__testmultiplegenomes.RAST.CDS.685 | -
Gly-Leu ABC transporters | H2O [cytosol_0] + ATP [cytosol_0] + Gly-Leu [extracellular_0] -> ADP [cytosol_0] + Phosphate [cytosol_0] + H+ [cytosol_0] + Gly-Leu [cytosol_0] | several | 3.A.1.5.- | Mycoplasmoidaceae_MAG_06__testmultiplegenomes.RAST.CDS.685 | -
Dipeptide transport via ABC system (gly-glu) | H2O [cytosol_0] + ATP [cytosol_0] + gly-glu-L [extracellular_0] -> ADP [cytosol_0] + Phosphate [cytosol_0] + H+ [cytosol_0] + gly-glu-L [cytosol_0] | several | - | Mycoplasmoidaceae_MAG_06__testmultiplegenomes.RAST.CDS.685 | -
oligopeptide transporting ATPase | H2O [cytosol_0] + ATP [cytosol_0] + Ala-Gln [extracellular_0] -> ADP [cytosol_0] + Phosphate [cytosol_0] + H+ [cytosol_0] + Ala-Gln [cytosol_0] | several | 3.6.3.23, 3.A.1.5.- | Mycoplasmoidaceae_MAG_06__testmultiplegenomes.RAST.CDS.685 | -
Dipeptide transport via ABC system (met-ala) | H2O [cytosol_0] + ATP [cytosol_0] + met-L-ala-L [extracellular_0] -> ADP [cytosol_0] + Phosphate [cytosol_0] + H+ [cytosol_0] + met-L-ala-L [cytosol_0] | several | 3.A.1.5.- | Mycoplasmoidaceae_MAG_06__testmultiplegenomes.RAST.CDS.685 | -
Dipeptide transport via ABC system (gly-asn) | H2O [cytosol_0] + ATP [cytosol_0] + gly-asn-L [extracellular_0] -> ADP [cytosol_0] + Phosphate [cytosol_0] + H+ [cytosol_0] + gly-asn-L [cytosol_0] | several | 3.A.1.5.- | Mycoplasmoidaceae_MAG_06__testmultiplegenomes.RAST.CDS.685 | -
Methanol diffusion | Methanol [extracellular_0] <-> Methanol [cytosol_0] | several | - | unknown gene | -
oligopeptide transporting ATPase | H2O [cytosol_0] + ATP [cytosol_0] + Ala-His [extracellular_0] -> ADP [cytosol_0] + Phosphate [cytosol_0] + H+ [cytosol_0] + Ala-His [cytosol_0] | several | 3.6.3.23, 3.A.1.5.- | Mycoplasmoidaceae_MAG_06__testmultiplegenomes.RAST.CDS.685 | -
L-methionine reversible transport via proton symport | L-Methionine [extracellular_0] + H+ [extracellular_0] <-> H+ [cytosol_0] + L-Methionine [cytosol_0] | several | - | unknown gene | -
L-tryptophan transport in via proton symport | L-Tryptophan [extracellular_0] + H+ [extracellular_0] <-> H+ [cytosol_0] + L-Tryptophan [cytosol_0] | several | 2.A.3.1.- | unknown gene | -
TYRt6 | L-Tyrosine [extracellular_0] + H+ [extracellular_0] <-> H+ [cytosol_0] + L-Tyrosine [cytosol_0] | several | 2.A.3.1.- | unknown gene | -
glycine transport in/out via proton symport | Glycine [extracellular_0] + H+ [extracellular_0] <-> H+ [cytosol_0] + Glycine [cytosol_0] | several | 2.A.3.1.- | unknown gene | -
L lysine transport out via proton antiport reversible | H+ [extracellular_0] + L-Lysine [cytosol_0] <-> L-Lysine [extracellular_0] + H+ [cytosol_0] | several | - | unknown gene | -
HISt2 | L-Histidine [extracellular_0] + H+ [extracellular_0] <-> H+ [cytosol_0] + L-Histidine [cytosol_0] | several | - | unknown gene | -
Branched chain amino acid:H+ symporter (Isoleucine) | L-Isoleucine [extracellular_0] + H+ [extracellular_0] <-> L-Isoleucine [cytosol_0] + H+ [cytosol_0] | several | - | unknown gene | -
Nicotinate transport Plasma membrane | Niacin [extracellular_0] <-> Niacin [cytosol_0] | several | - | unknown gene | -
Heme transport via ABC system | Heme [extracellular_0] + H2O [cytosol_0] + ATP [cytosol_0] <-> ADP [cytosol_0] + H+ [cytosol_0] + Heme [cytosol_0] + Phosphate [cytosol_0] | several | - | unknown gene | -
THRt2 | H+ [extracellular_0] + L-Threonine [extracellular_0] <-> H+ [cytosol_0] + L-Threonine [cytosol_0] | several | - | unknown gene | -
Pantothenate reversible transport via proton symport | PAN [extracellular_0] + H+ [extracellular_0] <-> H+ [cytosol_0] + PAN [cytosol_0] | several | - | unknown gene | -
SERt2 | H+ [extracellular_0] + L-Serine [extracellular_0] <-> H+ [cytosol_0] + L-Serine [cytosol_0] | several | 2.A.42.-.- | unknown gene | -
L-alanine transport in via proton symport | L-Alanine [extracellular_0] + H+ [extracellular_0] <-> H+ [cytosol_0] + L-Alanine [cytosol_0] | several | - | unknown gene | -
GLUt2 | L-Glutamate [extracellular_0] + H+ [extracellular_0] <-> H+ [cytosol_0] + L-Glutamate [cytosol_0] | several | - | unknown gene | -
L-proline transport in via proton symport | H+ [extracellular_0] + L-Proline [extracellular_0] <-> H+ [cytosol_0] + L-Proline [cytosol_0] | several | - | unknown gene | -
Biotin uptake | BIOT [extracellular_0] + H+ [extracellular_0] <-> H+ [cytosol_0] + BIOT [cytosol_0] | several | - | unknown gene | -
ARGt2 | L-Arginine [extracellular_0] + H+ [extracellular_0] <-> H+ [cytosol_0] + L-Arginine [cytosol_0] | several | - | unknown gene | -
Cob(1)alamin transport via ABC system (periplasm) | H2O [cytosol_0] + ATP [cytosol_0] + Cbl [extracellular_0] <-> Cbl [cytosol_0] + Phosphate [cytosol_0] + H+ [cytosol_0] + ADP [cytosol_0] | several | 3.6.3.33 | unknown gene | -
Branched chain amino acid:H+ symporter (Leucine) | H+ [extracellular_0] + L-Leucine [extracellular_0] <-> L-Leucine [cytosol_0] + H+ [cytosol_0] | several | - | unknown gene | -
Thiamine transporter | Thiamin [extracellular_0] + H+ [extracellular_0] <-> Thiamin [cytosol_0] + H+ [cytosol_0] | several | - | unknown gene | -
riboflavin transport in via proton symport | Riboflavin [extracellular_0] + H+ [extracellular_0] <-> Riboflavin [cytosol_0] + H+ [cytosol_0] | several | - | unknown gene | -
PHEt6 | L-Phenylalanine [extracellular_0] + H+ [extracellular_0] <-> H+ [cytosol_0] + L-Phenylalanine [cytosol_0] | several | 2.A.3.1.- | unknown gene | -
folate transport via proton simport | Folate [extracellular_0] + H+ [extracellular_0] <-> Folate [cytosol_0] + H+ [cytosol_0] | several | - | unknown gene | -
Pyridoxal transport | Pyridoxal [extracellular_0] <-> Pyridoxal [cytosol_0] | several | - | unknown gene | -
L-asparagine transport in via proton symport | L-Asparagine [extracellular_0] + H+ [extracellular_0] <-> H+ [cytosol_0] + L-Asparagine [cytosol_0] | several | - | unknown gene | -
L-glutamine reversible transport via proton symport | H+ [extracellular_0] + L-Glutamine [extracellular_0] <-> L-Glutamine [cytosol_0] + H+ [cytosol_0] | several | - | unknown gene | -
Aspartate-H+ symport | H+ [extracellular_0] + L-Aspartate [extracellular_0] <-> L-Aspartate [cytosol_0] + H+ [cytosol_0] | several | - | unknown gene | -
S adenosylmethionine permease SAM3 | S-Adenosyl-L-methionine [extracellular_0] + H+ [extracellular_0] <-> S-Adenosyl-L-methionine [cytosol_0] + H+ [cytosol_0] | several | - | unknown gene | -
L-cysteine reversible transport via proton symport | H+ [extracellular_0] + L-Cysteine [extracellular_0] <-> H+ [cytosol_0] + L-Cysteine [cytosol_0] | several | - | unknown gene | -
L-valine transport in via proton symport | H+ [extracellular_0] + L-Valine [extracellular_0] <-> H+ [cytosol_0] + L-Valine [cytosol_0] | several | - | unknown gene | -
zinc transport via ABC system | ATP [cytosol_0] + Zn2+ [extracellular_0] + H2O [cytosol_0] -> Phosphate [cytosol_0] + Zn2+ [cytosol_0] + H+ [cytosol_0] + ADP [cytosol_0] | several | 3.A.1.15.-, 7.2.2.s | unknown gene | -
GTP transport via diffusion (extracellular to periplasm) | GTP [extracellular_0] -> GTP [cytosol_0] | several | - | unknown gene | -
Fatty acid (dodecanoate) transport via facilitated irreversible diffusion (extracellular to periplasm) | ddca [extracellular_0] -> ddca [cytosol_0] | several | - | unknown gene | -
1,2 diacylglycerol transport via flipping (periplasm to cytoplasm, n-C18:0) | 1,2-Diacyl-sn-glycerol dioctadecanoyl [extracellular_0] -> 1,2-Diacyl-sn-glycerol dioctadecanoyl [cytosol_0] | several | - | unknown gene | -
S-Adenosyl-L-homocysteine transporter | S-Ribosylhomocysteine [cytosol_0] -> S-Ribosylhomocysteine [extracellular_0] | several | - | unknown gene | -
cobalt (Co+2) transport out via proton antiport (periplasm) | H+ [cytosol_0] + Co2+ [extracellular_0] -> Co2+ [cytosol_0] + H+ [extracellular_0] | several | - | unknown gene | -
GABA specific permease | H+ [extracellular_0] + 5-Aminolevulinate [extracellular_0] -> H+ [cytosol_0] + 5-Aminolevulinate [cytosol_0] | several | - | unknown gene | -
4-Hydroxybenzoate transport via proton symport | 4-Hydroxybenzoate [extracellular_0] + H+ [extracellular_0] -> H+ [cytosol_0] + 4-Hydroxybenzoate [cytosol_0] | several | - | unknown gene | -
UMP transport in via proton symport | H+ [extracellular_0] + UMP [extracellular_0] -> H+ [cytosol_0] + UMP [cytosol_0] | several | - | unknown gene | -
AMP transport in/out via proton symport | AMP [extracellular_0] + H+ [extracellular_0] -> H+ [cytosol_0] + AMP [cytosol_0] | several | - | unknown gene | -
Tetradecanoate transport via proton symport | Myristic acid [extracellular_0] + H+ [extracellular_0] -> Myristic acid [cytosol_0] + H+ [cytosol_0] | several | - | unknown gene | -
CoA transporter | CoA [extracellular_0] -> CoA [cytosol_0] | several | - | unknown gene | -
M-diaminopimelic acid ABC transport (periplasm) | H2O [cytosol_0] + meso-2,6-Diaminopimelate [extracellular_0] + ATP [cytosol_0] -> meso-2,6-Diaminopimelate [cytosol_0] + Phosphate [cytosol_0] + ADP [cytosol_0] + H+ [cytosol_0] | several | 7.4.2.- | unknown gene | -
L-arabinose transport via ABC system | H2O [cytosol_0] + D-Arabinose [extracellular_0] + ATP [cytosol_0] -> D-Arabinose [cytosol_0] + H+ [cytosol_0] + ADP [cytosol_0] + Phosphate [cytosol_0] | several | - | unknown gene | -
manganese transport in via proton symport | H+ [extracellular_0] + Mn2+ [extracellular_0] -> H+ [cytosol_0] + Mn2+ [cytosol_0] | several | 2.A.55.-.- | unknown gene | -
chorismate transport in/out via proton symport | H+ [extracellular_0] + Chorismate [extracellular_0] -> H+ [cytosol_0] + Chorismate [cytosol_0] | several | - | unknown gene | -
Chlorideproton antiport | H+ [cytosol_0] + 2 Cl- [extracellular_0] -> H+ [extracellular_0] + 2 Cl- [cytosol_0] | several | - | unknown gene | -
NADH dehydrogenase (demethylmenaquinone-8 & 2.8 protons) | 2-Demethylmenaquinol 8 [cytosol_0] + 2.8 H+ [extracellular_0] + NAD [cytosol_0] -> 3.8 H+ [cytosol_0] + 2-Demethylmenaquinone 8 [cytosol_0] + NADH [cytosol_0] | several | 1.6.5.3 | unknown gene | -
calcium transport in/out via proton antiporter | Ca2+ [extracellular_0] + H+ [cytosol_0] -> H+ [extracellular_0] + Ca2+ [cytosol_0] | several | 2.A.19.-.- | unknown gene | -
D-alanyl-D-alanine (DalaDala) transport via ABC system (periplasm) | ATP [cytosol_0] + Ala-Ala [extracellular_0] + H2O [cytosol_0] -> ADP [cytosol_0] + H+ [cytosol_0] + Ala-Ala [cytosol_0] + Phosphate [cytosol_0] | several | 3.6.3.23 | unknown gene | -
ammonium transport out via K+ antiport | NH3 [cytosol_0] + K+ [extracellular_0] -> NH3 [extracellular_0] + K+ [cytosol_0] | several | - | unknown gene | -
sulfate transport in via proton symport | Sulfate [extracellular_0] + H+ [extracellular_0] -> H+ [cytosol_0] + Sulfate [cytosol_0] | several | 2.A.53.-.- | unknown gene | -
Copper transporting ATPase | H2O [cytosol_0] + ATP [cytosol_0] + Cu2+ [cytosol_0] -> ADP [cytosol_0] + Phosphate [cytosol_0] + Cu2+ [extracellular_0] + H+ [cytosol_0] | several | 3.6.3.-, 3.6.3.4, 3.A.3.-.- | Mycoplasmoidaceae_MAG_06__testmultiplegenomes.RAST.CDS.713 | -
Copper transport via ABC system | H2O [cytosol_0] + ATP [cytosol_0] + Cu2+ [extracellular_0] -> ADP [cytosol_0] + Phosphate [cytosol_0] + Cu2+ [cytosol_0] + H+ [cytosol_0] | several | - | Mycoplasmoidaceae_MAG_06__testmultiplegenomes.RAST.CDS.713 | -
spermidine transport via ABC system | H2O [cytosol_0] + ATP [cytosol_0] + Spermidine [extracellular_0] -> ADP [cytosol_0] + Phosphate [cytosol_0] + H+ [cytosol_0] + Spermidine [cytosol_0] | several | 3.6.3.31 | Mycoplasmoidaceae_MAG_06__testmultiplegenomes.RAST.CDS.755 | -
spermidine transport in via proton antiport | H+ [extracellular_0] + Spermidine [cytosol_0] <-> Spermidine [extracellular_0] + H+ [cytosol_0] | several | - | unknown gene | -